miBC2022_Adlercreutzia_aquisgranensis_DSM108611-draft (thh32/MiMiC2): nitrate reduction VI (assimilatory)
Organism: an organism or community that the file does not name
5 reactions and 4 genes.

1. L-Glutamate:NAD+ oxidoreductase (deaminating), EC 1.4.1.4
   H2O + NAD + L-Glutamate <=> H+ + NADH + 2-Oxoglutarate + NH3  (cytosol)
   Genes: (NODE_2_length_231501_cov_405.541759_113279_114826 or NODE_7_length_156666_cov_373.657805_94286_95944) and NODE_4_length_210001_cov_364.168847_144022_142703

2. L-Glutamate:NADP+ oxidoreductase (deaminating), EC 1.4.1.4
   H2O + L-Glutamate + NADP <=> H+ + 2-Oxoglutarate + NADPH + NH3  (cytosol)
   Genes: (NODE_2_length_231501_cov_405.541759_113279_114826 or NODE_7_length_156666_cov_373.657805_94286_95944) and NODE_4_length_210001_cov_364.168847_144022_142703

3. L-Glutamate:ammonia ligase (ADP-forming), EC 6.3.1.2
   ATP + L-Glutamate + NH3 => H+ + ADP + Phosphate + L-Glutamine  (cytosol)
   Genes: NODE_9_length_137209_cov_376.692982_120506_121828

4. glutamine synthetase, putative, EC 6.3.1.2
   ATP + NH3 + Undecaprenyl-diphospho-N-acetylmuramoyl-(N-acetylglucosamine)-L-alanyl-D-glutamyl-L-lysyl-D-alanyl-D-alanine => H+ + ADP + Phosphate + Undecaprenyl-diphospho-N-acetylmuramoyl-(N-acetylglucosamine)-L-alanyl-D-glutaminyl-L-lysyl-D-alanyl-D-alanine  (cytosol)
   Genes: NODE_9_length_137209_cov_376.692982_120506_121828

5. glutamine synthetase, putative, EC 6.3.1.2
   ATP + NH3 + Undecaprenyl-diphospho-N-acetylmuramoyl--N-acetylglucosamine-L-ala-D-glu-meso-2-6-diaminopimeloyl-D-ala-D-ala => H+ + ADP + Phosphate + Undecaprenyl-diphospho-N-acetylmuramoyl-(N-acetylglucosamine)-L-alanyl-D-glutaminyl-meso-2,6-diaminopimeloyl-D-alanyl-D-alanine  (cytosol)
   Genes: NODE_9_length_137209_cov_376.692982_120506_121828

Genes: NODE_2_length_231501_cov_405.541759_113279_114826, NODE_7_length_156666_cov_373.657805_94286_95944, NODE_4_length_210001_cov_364.168847_144022_142703, NODE_9_length_137209_cov_376.692982_120506_121828